457402.0 (lanl/friendlyNets): Amino sugar and nucleotide sugar metabolism
Organism: Eubacterium sp. 3_1_31
12 reactions and 14 genes.
The model file names no subsystems; reactions are grouped by the subsystem or pathway that their identifiers have in BiGG, VMH, KEGG or MetaCyc, so a group may be only a fragment of its pathway.

1. N-acetylmuramate 6-phosphate hydro-lyase (N-acetyl-D-glucosamine 6-phosphate forming) (rxn08044_c0), EC 4.2.1.126
   MurNAc 6-phosphate + H2O <-> D-Lactate + H+ + N-Acetyl-D-glucosamine 6-phosphate  (cytosol)
   Genes: WP_117451361.1 or WP_117454235.1

2. N-Acetyl-D-glucosamine-6-phosphate amidohydrolase (rxn01484_c0), EC 3.5.1.25
   N-Acetyl-D-glucosamine 6-phosphate + H2O <-> Acetate + D-Glucosamine phosphate  (cytosol)
   Genes: WP_233509408.1 or WP_117452777.1

3. D-glucosamine-6-phosphate aminohydrolase (ketol isomerizing) (rxn00552_c0), EC 3.5.99.6
   H2O + D-Glucosamine phosphate -> NH3 + D-fructose-6-phosphate  (cytosol)
   Genes: WP_117452772.1

4. D-Glucosamine 1-phosphate 1,6-phosphomutase (rxn01485_c0), EC 5.4.2.10
   D-Glucosamine1-phosphate <-> D-Glucosamine phosphate  (cytosol)
   Genes: WP_117453367.1

5. N-Acetyl-D-glucosamine 6-phosphate 2-epimerase (rxn01506_c0), EC 5.1.3.9
   N-Acetyl-D-glucosamine 6-phosphate <-> N-Acetylmannosamine 6-phosphate  (cytosol)
   Genes: WP_117455225.1

6. ATP:N-acyl-D-mannosamine 6-phosphotransferase (rxn01951_c0), EC 2.7.1.60
   N-Acetyl-D-mannosamine + ATP -> N-Acetylmannosamine 6-phosphate + ADP + H+  (cytosol)
   Genes: WP_117455664.1 or WP_117455680.1 or WP_117536347.1

7. UDP-N-acetylmuramate:NADP+ oxidoreductase (rxn02285_c0), EC 1.1.1.158, 1.3.1.98
   UDP-MurNAc + NADP <-> UDP-N-acetylglucosamine enolpyruvate + NADPH + H+  (cytosol)
   Genes: WP_270579627.1 or WP_117536299.1

8. Acetyl-CoA:D-glucosamine-1-phosphate N-acetyltransferase (rxn03638_c0), EC 2.3.1.157
   D-Glucosamine1-phosphate + Acetyl-CoA -> N-Acetyl-D-glucosamine1-phosphate + CoA + H+  (cytosol)
   Genes: WP_117454680.1 and WP_117454680.1

9. UTP:N-acetyl-alpha-D-glucosamine-1-phosphate uridylyltransferase (rxn00293_c0), EC 2.7.7.23
   UTP + N-Acetyl-D-glucosamine1-phosphate -> PPi + UDP-N-acetylglucosamine  (cytosol)
   Genes: WP_117454680.1 and WP_117454680.1

10. Phosphoenolpyruvate:UDP-N-acetyl-D-glucosamine 1-carboxyvinyl-transferase (rxn00461_c0), EC 2.5.1.7
   UDP-N-acetylglucosamine + Phosphoenolpyruvate -> Phosphate + UDP-N-acetylglucosamine enolpyruvate  (cytosol)
   Genes: WP_117451357.1

11. UDP-N-acetyl-D-glucosamine 4-epimerase (rxn00295_c0), EC 5.1.3.2, 5.1.3.7
   UDP-N-acetylglucosamine -> UDP-N-acetyl-D-galactosamine  (cytosol)

12. UDP-N-acetyl-D-glucosamine 2-epimerase (rxn00297_c0), EC 5.1.3.14
   UDP-N-acetylglucosamine -> UDP-N-acetyl-D-mannosamine  (cytosol)

Genes: WP_233509408.1, WP_117452777.1, WP_117451361.1, WP_117454235.1, WP_117455664.1, WP_117455680.1, WP_117536347.1, WP_117452772.1, WP_117455225.1, WP_270579627.1, WP_117536299.1, WP_117451357.1, WP_117454680.1, WP_117453367.1